seleno-amino acid detoxification and volatilization I in an organism or community that the file does not name
Subsystem of L_lactis_NZ9000 (DriesClose/Validation-PaRMMoSaHN), a genome-scale metabolic model of an organism or community that the file does not name. It holds 4 reactions and 3 genes.

reaction | equation | compartment | EC | gene rule | PMID
L-methionine methanethiol-lyase (deaminating;2-oxobutanoate-forming) | H2O + L-Methionine -> NH3 + MTTL + 2-Oxobutyrate | cytosol | 4.4.1.11 | KDHFCO_00490 or KDHFCO_09215 or KDHFCO_11355 | -
Selenomethionine methanethiol-lyase (deaminating) | H2O + Selenomethionine <-> NH3 + 2-Oxobutyrate + Methaneselenol | cytosol | 4.4.1.1, 4.2.1.15 | KDHFCO_00490 or KDHFCO_09215 or KDHFCO_11355 | -
L-methionine methanethiol-lyase | L-Methionine <-> MTTL + 2-Aminobut-2-enoate | cytosol | 4.4.1.11 | KDHFCO_00490 or KDHFCO_09215 or KDHFCO_11355 | -
2-Aminobut-2-enoate aminohydrolase (spontaneous) | H2O + 2-Aminobut-2-enoate -> NH3 + 2-Oxobutyrate | cytosol | 4.4.1.1, 4.2.1.15 | KDHFCO_00490 or KDHFCO_09215 or KDHFCO_11355 | -

Genes: KDHFCO_00490, KDHFCO_09215, KDHFCO_11355